Citrate cycle (TCA cycle) in Coprobacillus cateniformis
Subsystem of 100884.0 (lanl/friendlyNets), a genome-scale metabolic model of Coprobacillus cateniformis. It holds 5 reactions and 4 genes.
The model file names no subsystems; reactions are grouped by the subsystem or pathway that their identifiers have in BiGG, VMH, KEGG or MetaCyc, so a group may be only a fragment of its pathway.

reaction | equation | compartment | EC | gene rule | PMID
rxn00799_c0: (S)-malate hydro-lyase (fumarate-forming) | L-Malate <=> H2O + Fumarate | cytosol | 4.2.1.2 | EFW03392.1 or EFW03393.1 | -
rxn01388_c0: isocitrate hydro-lyase (cis-aconitate-forming) | Isocitrate <=> cis-Aconitate + H2O | cytosol | 4.2.1.3 | EFW06191.1 | -
rxn00974_c0: citrate hydro-lyase (cis-aconitate-forming) | Citrate <=> H2O + cis-Aconitate | cytosol | 4.2.1.3, 4.2.1.4 | EFW06191.1 | -
rxn00256_c0: acetyl-CoA:oxaloacetate C-acetyltransferase (thioester-hydrolysing) | H2O + Acetyl-CoA + Oxaloacetate => CoA + H+ + Citrate | cytosol | 2.3.3.1, 2.3.3.16, 2.3.3.3 | EFW04016.1 | -
rxn00520_c0: Succinate:CoA ligase (IDP-forming) | CoA + Succinate + ITP => Phosphate + Succinyl-CoA + IDP | cytosol | 6.2.1.4 | - | -

Genes: EFW03392.1, EFW03393.1, EFW06191.1, EFW04016.1